ethanol degradation I in an organism or community that the file does not name
Subsystem of akk_GCF_023516715.1 (Zhangjyfree/fast-mic-manuscript), a genome-scale metabolic model of an organism or community that the file does not name. It holds 3 reactions and 4 genes.

reaction | equation | compartment | EC | gene rule | PMID
rxn00171_c0: acetaldehyde:NAD+ oxidoreductase (CoA-acetylating) | NAD + CoA + Acetaldehyde ⇌ H+ + NADH + Acetyl-CoA | cytosol | 1.2.1.10 | - | -
rxn00763_c0: Glycerol:NAD+ oxidoreductase | NAD + Glycerol ⇌ H+ + NADH + D-Glyceraldehyde | cytosol | 1.1.1.21 | NZ_JAMGSI010000001_1_1048 or NZ_JAMGSI010000001_1_1079 or NZ_JAMGSI010000001_1_321 or NZ_JAMGSI010000002_1_384 | -
rxn00869_c0: butanal:NAD+ oxidoreductase (CoA-acylating) | NAD + CoA + Butanal ⇌ H+ + NADH + Butyryl-CoA | cytosol | 1.2.1.10 | - | -